# Nucleotide metabolism - Sporosarcina ureae
KEGG pathway sure01232
Organism: Sporosarcina ureae (Prokaryotes > Bacteria > Bacilli > Sporosarcina)
Genes are placed on KEGG's reference pathway by orthology. The organism may not use every step.
Only part of this genome's gene assignments is listed here.
Class: Pathway map

[Pyrimidine ribonucleotide biosynthesis, UMP => UDP/UTP,CDP/CTP (module M00052, partly present)]
1. UMP <=> UDP. ATP + UMP <=> ADP + UDP (R00158, EC 2.7.4.22). Catalysed by uridylate kinase: pyrH (SporoP32a_15040).
2. UDP <=> UTP. Reaction R00156.
3. UTP => CTP. ATP + UTP + Ammonia <=> ADP + Orthophosphate + CTP (R00571, EC 6.3.4.2). Catalysed by CTP synthase: SporoP32a_12055. Alternatively: ATP + UTP + L-Glutamine + H2O <=> ADP + Orthophosphate + CTP + L-Glutamate (R00573, EC 6.3.4.2). Catalysed by CTP synthase: SporoP32a_12055.
4. CTP <=> CDP. Reaction R00570.

[Further reactions]
  GMP <=> GDP. ATP + GMP <=> ADP + GDP (R00332, EC 2.7.4.8). Catalysed by guanylate kinase: SporoP32a_14635.
  Adenine <=> AMP. AMP + Diphosphate <=> Adenine + 5-Phospho-alpha-D-ribose 1-diphosphate (R00190, EC 2.4.2.7). Catalysed by adenine phosphoribosyltransferase: SporoP32a_01895.
  dGMP <=> dGDP. ATP + dGMP <=> ADP + dGDP (R02090, EC 2.7.4.8). Catalysed by guanylate kinase: SporoP32a_14635.
  Uracil => UMP. UMP + Diphosphate <=> Uracil + 5-Phospho-alpha-D-ribose 1-diphosphate (R00966, EC 2.4.2.9). Catalysed by uracil phosphoribosyltransferase: upp (SporoP32a_12160); pyrimidine operon attenuation protein / uracil phosphoribosyltransferase: SporoP32a_14580.
  Uridine => UMP. ATP + Uridine <=> ADP + UMP (R00964, EC 2.7.1.48). Catalysed by uridine kinase: SporoP32a_16235.
  Uridine => UMP. GTP + Uridine <=> GDP + UMP (R00968, EC 2.7.1.48). Catalysed by uridine kinase: SporoP32a_16235.
  Uridine <=> Uracil. Uridine + Orthophosphate <=> Uracil + alpha-D-Ribose 1-phosphate (R01876, EC 2.4.2.2). Catalysed by pyrimidine-nucleoside phosphorylase: deoA (SporoP32a_01740), deoA (SporoP32a_15550).
  Cytidine => CMP. ATP + Cytidine <=> ADP + CMP (R00513, EC 2.7.1.48). Catalysed by uridine kinase: SporoP32a_16235.
  CMP <=> CDP. ATP + CMP <=> ADP + CDP (R00512, EC 2.7.4.25). Catalysed by CMP/dCMP kinase: SporoP32a_15700.
  Cytidine => CMP. GTP + Cytidine <=> GDP + CMP (R00517, EC 2.7.1.48). Catalysed by uridine kinase: SporoP32a_16235.
  Cytidine <=> Cytosine. Cytidine + Orthophosphate <=> Cytosine + alpha-D-Ribose 1-phosphate (R02296, EC 2.4.2.2). Catalysed by pyrimidine-nucleoside phosphorylase: deoA.
  Deoxyuridine => dUMP. ATP + Deoxyuridine <=> ADP + dUMP (R02099, EC 2.7.1.21). Catalysed by thymidine kinase: SporoP32a_12100.
  dCMP <=> dCDP. ATP + dCMP <=> ADP + dCDP (R01665, EC 2.7.4.25). Catalysed by CMP/dCMP kinase: SporoP32a_15700.
  Thymidine => dTMP. ATP + Thymidine <=> ADP + dTMP (R01567, EC 2.7.1.21). Catalysed by thymidine kinase: SporoP32a_12100.
  Thymidine <=> Thymine. Thymidine + Orthophosphate <=> Thymine + 2-Deoxy-D-ribose 1-phosphate (R01570, EC 2.4.2.2). Catalysed by pyrimidine-nucleoside phosphorylase: deoA.
